mba_model (PhysiCelldFBA/dfba_sbml_models): Glutamate Metabolism
Organism: an organism or community that the file does not name
3 reactions and 5 genes.

1. glutamate synthase F420 (GLUS_F420_)
   2-Oxoglutarate + coenzyme-ferredoxin-420-2-reduced + L-Glutamine → coenzyme-ferredoxin-420-2-oxidized + 2 L-Glutamate + H  (cytoplasm)
   Genes: Mbar_A0662 and Mbar_A0663 and Mbar_A0664 and Mbar_A0665

2. Glutamate Dehydrogenase (NAD) (GLUDx)
   L-Glutamate + H2O + Nicotinamide-adenine-dinucleotide ⇌ 2-Oxoglutarate + H + Nicotinamide-adenine-dinucleotide--reduced + Ammonium  (cytoplasm)
   Genes: Mbar_A2938

3. Glutamate Dehydrogenase (NADP) (GLUDy), EC 1.4.1.13, 1.4.1.3, 1.4.1.4
   L-Glutamate + H2O + Nicotinamide-adenine-dinucleotide-phosphate ⇌ 2-Oxoglutarate + H + Nicotinamide-adenine-dinucleotide-phosphate--reduced + Ammonium  (cytoplasm)
   Genes: Mbar_A2938